Streptomycin biosynthesis in Campylobacter jejuni subsp. jejuni M1
Subsystem of 645464.3 (emmamglass/PATHGENN), a genome-scale metabolic model of Campylobacter jejuni subsp. jejuni M1. It holds 4 reactions and 4 genes.
The model file names no subsystems; reactions are grouped by the subsystem or pathway that their identifiers have in BiGG, VMH, KEGG or MetaCyc, so a group may be only a fragment of its pathway.
Gene identifiers with a prefix, such as cjm:CJM1_0127, appear to be sequence matches in KEGG and can belong to other species.

- Inositol 3-phosphate + H2O => Phosphate + L-Inositol in the cytosol. Myo-Inositol-1(Or 4)-Monophosphatase (EC 3.1.3.25), encoded by cjm:CJM1_0127.
- L-Inositol + NAD <=> 2-Inosose + NADH + H+ in the cytosol. myo-Inositol:NAD+ 2-oxidoreductase (EC 1.1.1.18), encoded by cspf:CSF_1180.
- TTP + Glucose-1-phosphate <=> PPi + dTDPglucose in the cytosol. Dttp:Alpha-D-Glucose-1-Phosphate Thymidylyltransferase (EC 2.7.7.24), encoded by cjm:CJM1_1114.
- dTDPglucose => dTDP-4-oxo-6-deoxy-D-glucose + H2O in the cytosol. Dtdp-Glucose 4,6-Dehydratase (EC 4.2.1.46), encoded by cjm:CJM1_1115.

Genes: cjm:CJM1_1115, cspf:CSF_1180, cjm:CJM1_0127, cjm:CJM1_1114